EMBL GEMs Anaerotignum propionicum DSM 1682 X2: genome-scale metabolic model of Anaerotignum propionicum DSM 1682 X2
Built automatically with CarveMe from the RefSeq genome (Machado et al. 2018, PMID 30192979).

The model has 1241 reactions, 937 metabolites and 544 genes. Metabolites by compartment: cytosol 657, periplasm 147, extracellular space 133.
The model file names no subsystems; reactions are grouped by the subsystem or pathway that their identifiers have in BiGG, VMH, KEGG or MetaCyc, so a group may be only a fragment of its pathway.

Subsystems (reactions, genes):
- Exchange and demand reactions: 135, 0
- Glycerophospholipid metabolism: 101, 11
- Nucleotide Salvage Pathway: 99, 53
- Cell Envelope Biosynthesis: 91, 29
- Cofactor and Prosthetic Group Biosynthesis: 87, 66
- Transport, Inner Membrane: 82, 20
- Alternate Carbon Metabolism: 67, 51
- Transport, Outer Membrane Porin: 59, 1
- Transport: 54, 63
- Membrane Lipid Metabolism: 40, 11
- Transport, extracellular: 27, 19
- Arginine and proline metabolism: 23, 21
- Glycolysis / Gluconeogenesis: 23, 32
- Tyrosine, Tryptophan, and Phenylalanine Metabolism: 22, 26
- Methionine Metabolism: 21, 12
- Purine and Pyrimidine Biosynthesis: 20, 23
- Inorganic Ion Transport and Metabolism: 18, 10
- Valine, leucine, and isoleucine metabolism: 15, 9
- Threonine and Lysine Metabolism: 14, 18
- Pyruvate metabolism: 12, 10
- Reactions with no subsystem: 12, 9
- Murein Recycling: 11, 6
- Transport, Outer Membrane: 10, 1
- Cysteine Metabolism: 9, 11
- Histidine metabolism: 9, 9
- Pentose phosphate pathway: 9, 9
- Glycine and Serine Metabolism: 9, 11
- Murein Biosynthesis: 9, 5
- Amino acids and related molecules: 8, 5
- 4 hydroxyphenylacetate catabolism: 7, 3
- Citric Acid Cycle: 6, 4
- Oxidative Phosphorylation: 6, 5
- Amino Acid Metabolism: 6, 5
- Folate Metabolism: 6, 3
- Alanine and Aspartate Metabolism: 5, 10
- PHAs Metabolism: 4, 0
- Lipids: 4, 2
- Nucleotide Metabolism: 4, 4
- Methylglyoxal Metabolism: 4, 6
- Pyrimidine metabolism: 4, 4
- Energy Metabolism: 4, 4
- Glutamate metabolism: 4, 4
- Nucleotides: 3, 1
- TCA cycle: 3, 3
- Folate biosynthesis: 3, 0
- Pyrimidine catabolism: 3, 2
- Fatty Acid Metabolism: 3, 0
- Anaplerotic Reactions: 3, 2
- Fatty Acid Degradation: 2, 2
- Thiamine metabolism: 2, 2
- Tryptophan metabolism: 2, 3
- Sulfur metabolism: 2, 0
- ATP-driven transport: 2, 8
- Aromatic Compound degradation: 2, 0
- Other Amino Acid Metabolism: 2, 2
- Riboflavin metabolism: 2, 2
- Glyoxylate Metabolism: 2, 0
- Glyoxylate and dicarboxylate metabolism: 2, 2
- Nitrogen metabolism: 2, 1
- Biomass and maintenance functions: 2, 3
- Central Metabolism: 2, 3
- Gluconeogenesis: 2, 1
- Glycine, serine, alanine, and threonine metabolism: 2, 1
- Urea cycle and metabolism of amino groups: 1, 0
- Aminosugars metabolism: 1, 0
- Propanoate metabolism: 1, 0
- Alternate Carbon, Butanediol Metabolism: 1, 4
- IMP Biosynthesis: 1, 1
- Glycerolipid metabolism: 1, 1
- Alternate Carbon and Nitrogen source, Amines and Polyamines Metabolism: 1, 0
- Coenzymes and prosthetic groups: 1, 1
- Fructose and mannose metabolism: 1, 1
- Galactose metabolism: 1, 1
- Glycine, serine and threonine metabolism: 1, 0
- One carbon pool by folate: 1, 2
- Glutathione metabolism: 1, 1
- Nitrite metabolism: 1, 2
- Butanoate metabolism: 1, 1
- Tyrosine metabolism: 1, 2
- Citrate cycle (TCA cycle): 1, 1
- Channel-type facilitator: 1, 4
- Starch and sucrose metabolism: 1, 1
- Vitamins and Cofactor Biosynthesis: 1, 1
- Photosynthesis: 1, 1
- 1 2 Propanediol Catabolism: 1, 0
- NAD Metabolism: 1, 1
- Nicotinate and nicotinamide metabolism: 1, 1
- Purine metabolism: 1, 1
- Nitrate Reduction Pathway: 1, 0
- Photorespiration/Glyoxylate Degredation: 1, 1
- CoA Biosynthesis: 1, 0
- Nucleotides and nucleic acids: 1, 1
- Oxidoreduction of electron transfer metabolites: 1, 0
- SUCC transport: 1, 1
- FUM transport: 1, 0
- Aminosugar metabolism: 1, 1

Biomass reaction Biomass reaction: 0.000215957 10-Formyltetrahydrofolate + 0.497466 L-Alanine + 0.000215957 S-Adenosyl-L-methionine + 0.286451 L-Arginine + 0.233442 L-Asparagine + 0.233442 L-Aspartate + 52.4155 ATP + 0.00504062 Calcium + 0.00504062 Chloride + 0.000557809 Coenzyme A + 9.68419e-05 Co2+ + 0.129292 CTP + 0.000686609 Cu2+ + 0.0886878 L-Cysteine + 0.0253397 DATP + 0.0261638 DCTP + 0.0261638 DGTP + 0.0253397 DTTP + 0.000215957 Flavin adenine dinucleotide oxidized + 0.00650293 Fe2+ + 0.00756142 Fe3+ + 0.254849 L-Glutamine + 0.254849 L-Glutamate + 0.59329 Glycine + 0.208303 GTP + 47.0666 H2O + 0.0917461 L-Histidine + 0.281354 L-Isoleucine + 0.189029 Potassium + 0.436303 L-Leucine + 0.332324 L-Lysine + 0.148832 L-Methionine + 0.00840103 Magnesium + 0.000215957 5,10-Methylenetetrahydrofolate + 0.000669178 Mn2+ + 9.68419e-05 Menaquinol 8 + 0.00177318 Nicotinamide adenine dinucleotide + 0.000432883 Nicotinamide adenine dinucleotide phosphate + 0.179414 L-Phenylalanine + 0.214074 L-Proline + 0.000215957 Pyridoxal 5'-phosphate + 0.000215957 Riboflavin + 0.208977 L-Serine + 0.004201 Sulfate + 0.000215957 5,6,7,8-Tetrahydrofolate + 0.000215957 Thiamine diphosphate + 0.245675 L-Threonine + 0.0550478 L-Tryptophan + 0.133541 L-Tyrosine + 0.0968419 Undecaprenyl-diphospho-N-acetylmuramoyl-(N-acetylglucosamine)-L-ala-D-glu-meso-2,6-diaminopimeloyl-D-ala-D-ala + 0.139553 UTP + 0.409798 L-Valine + 0.000330231 Zinc => 52.2462 ADP + 52.2462 H+ + 52.242 Phosphate + 0.749462 Diphosphate